Transport, periplasmatic in Escherichia coli DEC3F (part 4 of 6)
Subsystem of AGORA2 Escherichia coli DEC3F, a genome-scale metabolic model of Escherichia coli DEC3F, version 2.01. It holds 1141 reactions.

reaction | equation | compartment | EC | gene rule | PMID
glycine betaine diffusion extracellular to periplasm | glycine betaine [extracellular space] <-> glycine betaine [periplasm] | several | - | - | -
Glycine betaine transport via ABC system, periplasmatic | ATP [cytosol] + glycine betaine [periplasm] + H2O [cytosol] -> ADP [cytosol] + glycine betaine [cytosol] + H+ [cytosol] + phosphate [cytosol] | several | - | - | -
Glycine betaine transport via proton symport, reversible, periplasmatic | glycine betaine [periplasm] + H+ [periplasm] <-> glycine betaine [cytosol] + H+ [cytosol] | several | - | - | -
Glycerol 3-phosphate diffusion extracellular to periplasm | Glycerol 3-phosphate [extracellular space] <-> Glycerol 3-phosphate [periplasm] | several | - | - | -
sn-Glycerol 3-phosphate transport via ABC system, periplasmatic | ATP [cytosol] + Glycerol 3-phosphate [periplasm] + H2O [cytosol] -> ADP [cytosol] + Glycerol 3-phosphate [cytosol] + H+ [cytosol] + phosphate [cytosol] | several | 3.6.3.20 | - | -
glycerol-3-phosphate transport in via proton symport irreversible, periplasmatic | Glycerol 3-phosphate [periplasm] + H+ [periplasm] -> Glycerol 3-phosphate [cytosol] + H+ [cytosol] | several | - | - | -
Gly-Cys diffusion extracellular to periplasm | Gly-Cys [extracellular space] <-> Gly-Cys [periplasm] | several | - | - | -
Gly-Cys ABC transporter, periplasmatic | ATP [cytosol] + Gly-Cys [periplasm] + H2O [cytosol] -> ADP [cytosol] + Gly-Cys [cytosol] + H+ [cytosol] + phosphate [cytosol] | several | - | - | -
Glycerol diffusion extracellular to periplasm | Glycerol [extracellular space] <-> Glycerol [periplasm] | several | - | - | -
Glycerol Transport via Channel, periplasmatic | Glycerol [cytosol] <-> Glycerol [periplasm] | several | - | - | -
Glycyl-L-glutamine diffusion extracellular to periplasm | Glycyl-L-glutamine [extracellular space] <-> Glycyl-L-glutamine [periplasm] | several | - | - | -
Glycyl-L-glutamine transport via ABC system, periplasmatic | ATP [cytosol] + Glycyl-L-glutamine [periplasm] + H2O [cytosol] -> ADP [cytosol] + Glycyl-L-glutamine [cytosol] + H+ [cytosol] + phosphate [cytosol] | several | - | - | -
Glycyl-L-glutamate diffusion extracellular to periplasm | Glycyl-L-glutamate [extracellular space] <-> Glycyl-L-glutamate [periplasm] | several | - | - | -
Glycyl-L-glutamate transport via ABC system, periplasmatic | ATP [cytosol] + Glycyl-L-glutamate [periplasm] + H2O [cytosol] -> ADP [cytosol] + Glycyl-L-glutamate [cytosol] + H+ [cytosol] + phosphate [cytosol] | several | - | - | -
Glycylleucine diffusion extracellular to periplasm | Glycylleucine [extracellular space] <-> Glycylleucine [periplasm] | several | - | - | -
Transport of Glycylleucine by the Apical Pept1 Amino Acid Transporters, periplasmatic | Glycylleucine [periplasm] + H+ [periplasm] -> Glycylleucine [cytosol] + H+ [cytosol] | several | - | - | -
Glycyl-L-methionine diffusion extracellular to periplasm | Glycyl-L-methionine [extracellular space] <-> Glycyl-L-methionine [periplasm] | several | - | - | -
Glycyl-L-methionine transport via ABC system, periplasmatic | ATP [cytosol] + Glycyl-L-methionine [periplasm] + H2O [cytosol] -> ADP [cytosol] + Glycyl-L-methionine [cytosol] + H+ [cytosol] + phosphate [cytosol] | several | - | - | -
Glycylphenylalanine diffusion extracellular to periplasm | Glycylphenylalanine [extracellular space] <-> Glycylphenylalanine [periplasm] | several | - | - | -
Glycyl-L-phenylalanine transport via ABC system, periplasmatic | ATP [cytosol] + Glycylphenylalanine [periplasm] + H2O [cytosol] -> ADP [cytosol] + Glycylphenylalanine [cytosol] + H+ [cytosol] + phosphate [cytosol] | several | - | - | -
Glycylproline diffusion extracellular to periplasm | Glycylproline [extracellular space] <-> Glycylproline [periplasm] | several | - | - | -
Glycyl-L-proline transport via ABC system, periplasmatic | ATP [cytosol] + Glycylproline [periplasm] + H2O [cytosol] -> ADP [cytosol] + Glycylproline [cytosol] + H+ [cytosol] + phosphate [cytosol] | several | - | - | -
Glycyl-L-tyrosine diffusion extracellular to periplasm | Glycyl-L-tyrosine [extracellular space] <-> Glycyl-L-tyrosine [periplasm] | several | - | - | -
Glycyl-L-tyrosine transport via ABC system, periplasmatic | ATP [cytosol] + Glycyl-L-tyrosine [periplasm] + H2O [cytosol] -> ADP [cytosol] + Glycyl-L-tyrosine [cytosol] + H+ [cytosol] + phosphate [cytosol] | several | - | - | -
Glycine diffusion extracellular to periplasm | Glycine [extracellular space] <-> Glycine [periplasm] | several | - | - | -
Glycine Reversible Transport via Proton Symport, periplasmatic | Glycine [periplasm] + H+ [periplasm] <-> Glycine [cytosol] + H+ [cytosol] | several | - | - | -
Gemfibrozil 1-O-Beta-Glucuronide diffusion extracellular to periplasm | Gemfibrozil 1-O-Beta-Glucuronide [extracellular space] <-> Gemfibrozil 1-O-Beta-Glucuronide [periplasm] | several | - | - | -
Glucuronate transport in via proton symport Gemfibrozil 1-O-Beta-Glucuronide, periplasmatic | Gemfibrozil 1-O-Beta-Glucuronide [periplasm] + H+ [periplasm] -> Gemfibrozil 1-O-Beta-Glucuronide [cytosol] + H+ [cytosol] | several | - | - | -
M3 Glucuronide diffusion extracellular to periplasm | M3 Glucuronide [extracellular space] <-> M3 Glucuronide [periplasm] | several | - | - | -
Glucuronate transport in via proton symport M3 Glucuronide, periplasmatic | M3 Glucuronide [periplasm] + H+ [periplasm] -> M3 Glucuronide [cytosol] + H+ [cytosol] | several | - | - | -
beta-glucuronidase reaction product export Gemfibrozil M3 (Benzoic Acid Metabolite), periplasmatic | Gemfibrozil M3 (Benzoic Acid Metabolite) [cytosol] -> Gemfibrozil M3 (Benzoic Acid Metabolite) [periplasm] | several | - | - | -
Gemfibrozil M3 (Benzoic Acid Metabolite) diffusion extracellular to periplasm | Gemfibrozil M3 (Benzoic Acid Metabolite) [extracellular space] <-> Gemfibrozil M3 (Benzoic Acid Metabolite) [periplasm] | several | - | - | -
M2 Glucuronide diffusion extracellular to periplasm | M2 Glucuronide [extracellular space] <-> M2 Glucuronide [periplasm] | several | - | - | -
Glucuronate transport in via proton symport M2 Glucuronide, periplasmatic | M2 Glucuronide [periplasm] + H+ [periplasm] -> M2 Glucuronide [cytosol] + H+ [cytosol] | several | - | - | -
beta-glucuronidase reaction product export Gemfibrozil M2 (Benzyl Alcohol Metabolite), periplasmatic | Gemfibrozil M2 (Benzyl Alcohol Metabolite) [cytosol] -> Gemfibrozil M2 (Benzyl Alcohol Metabolite) [periplasm] | several | - | - | -
Gemfibrozil M2 (Benzyl Alcohol Metabolite) diffusion extracellular to periplasm | Gemfibrozil M2 (Benzyl Alcohol Metabolite) [extracellular space] <-> Gemfibrozil M2 (Benzyl Alcohol Metabolite) [periplasm] | several | - | - | -
M1 Glucuronide diffusion extracellular to periplasm | M1 Glucuronide [extracellular space] <-> M1 Glucuronide [periplasm] | several | - | - | -
Glucuronate transport in via proton symport M1 Glucuronide, periplasmatic | M1 Glucuronide [periplasm] + H+ [periplasm] -> M1 Glucuronide [cytosol] + H+ [cytosol] | several | - | - | -
beta-glucuronidase reaction product export Gemfibrozil M1 (4-Ring Hydroxylated Metabolite), periplasmatic | Gemfibrozil M1 (4-Ring Hydroxylated Metabolite) [cytosol] -> Gemfibrozil M1 (4-Ring Hydroxylated Metabolite) [periplasm] | several | - | - | -
Gemfibrozil M1 (4-Ring Hydroxylated Metabolite) diffusion extracellular to periplasm | Gemfibrozil M1 (4-Ring Hydroxylated Metabolite) [extracellular space] <-> Gemfibrozil M1 (4-Ring Hydroxylated Metabolite) [periplasm] | several | - | - | -
beta-glucuronidase reaction product export Gemfibrozil, periplasmatic | Gemfibrozil [cytosol] -> Gemfibrozil [periplasm] | several | - | - | -
Gemfibrozil diffusion extracellular to periplasm | Gemfibrozil [extracellular space] <-> Gemfibrozil [periplasm] | several | - | - | -
Guanosine diffusion extracellular to periplasm | Guanosine [extracellular space] <-> Guanosine [periplasm] | several | - | - | -
Guanosine Transport in via Proton Symport Reversible, periplasmatic | Guanosine [periplasm] + H+ [periplasm] <-> Guanosine [cytosol] + H+ [cytosol] | several | - | - | -
glucuronide-thiomethyl-acetaminophen conjugate diffusion extracellular to periplasm | glucuronide-thiomethyl-acetaminophen conjugate [extracellular space] <-> glucuronide-thiomethyl-acetaminophen conjugate [periplasm] | several | - | - | -
Glucuronate transport in via proton symport glucuronide-thiomethyl-acetaminophen conjugate, periplasmatic | glucuronide-thiomethyl-acetaminophen conjugate [periplasm] + H+ [periplasm] -> glucuronide-thiomethyl-acetaminophen conjugate [cytosol] + H+ [cytosol] | several | - | - | -
Water diffusion extracellular to periplasm | H2O [extracellular space] <-> H2O [periplasm] | several | - | - | -
H2O Transport via Diffusion, periplasmatic | H2O [periplasm] <-> H2O [cytosol] | several | - | - | -
hydrogen transport, periplasmatic | Hydrogen [cytosol] <-> Hydrogen [periplasm] | several | - | - | -
Hydrogen diffusion extracellular to periplasm | Hydrogen [extracellular space] <-> Hydrogen [periplasm] | several | - | - | -
Hexadecanoate (n-C16:0) diffusion extracellular to periplasm | Hexadecanoate (n-C16:0) [extracellular space] <-> Hexadecanoate (n-C16:0) [periplasm] | several | - | - | -
Hexadecanoate transport via proton symport, periplasmatic | H+ [periplasm] + Hexadecanoate (n-C16:0) [periplasm] -> H+ [cytosol] + Hexadecanoate (n-C16:0) [cytosol] | several | - | - | -
hexanesulfonate diffusion extracellular to periplasm | hexanesulfonate [extracellular space] <-> hexanesulfonate [periplasm] | several | - | - | -
hexanesulfonate transport via ABC system, periplasmatic | ATP [cytosol] + H2O [cytosol] + hexanesulfonate [periplasm] -> ADP [cytosol] + H+ [cytosol] + hexanesulfonate [cytosol] + phosphate [cytosol] | several | - | - | -
Mercury (Hg+2) ABC transporter, periplasmatic | ATP [cytosol] + H2O [cytosol] + Hg2+ [cytosol] -> ADP [cytosol] + H+ [cytosol] + Hg2+ [periplasm] + phosphate [cytosol] | several | - | - | -
Hg2+ diffusion extracellular to periplasm | Hg2+ [extracellular space] <-> Hg2+ [periplasm] | several | - | - | -
L-histidine diffusion extracellular to periplasm | L-histidine [extracellular space] <-> L-histidine [periplasm] | several | - | - | -
Transport of L-Histidine by Y+ Transporter, periplasmatic | L-histidine [cytosol] <-> L-histidine [periplasm] | several | - | - | -
L-histidine transport via ABC system, periplasmatic | ATP [cytosol] + H2O [cytosol] + L-histidine [periplasm] -> ADP [cytosol] + H+ [cytosol] + L-histidine [cytosol] + phosphate [cytosol] | several | 3.6.3.21 | - | -
L histidine transport in via proton symport, periplasmatic | H+ [periplasm] + L-histidine [periplasm] -> H+ [cytosol] + L-histidine [cytosol] | several | - | - | -
Hesperetin 3,7-Diglucuronide diffusion extracellular to periplasm | Hesperetin 3,7-Diglucuronide [extracellular space] <-> Hesperetin 3,7-Diglucuronide [periplasm] | several | - | - | -
Glucuronate transport in via proton symport Hesperetin 3 7-Diglucuronide, periplasmatic | H+ [periplasm] + Hesperetin 3,7-Diglucuronide [periplasm] -> H+ [cytosol] + Hesperetin 3,7-Diglucuronide [cytosol] | several | - | - | -
Hesperetin 3-O-Glucuronide 7-Sulfate diffusion extracellular to periplasm | Hesperetin 3-O-Glucuronide 7-Sulfate [extracellular space] <-> Hesperetin 3-O-Glucuronide 7-Sulfate [periplasm] | several | - | - | -
Glucuronate transport in via proton symport Hesperetin 3-O-Glucuronide 7-Sulfate, periplasmatic | H+ [periplasm] + Hesperetin 3-O-Glucuronide 7-Sulfate [periplasm] -> H+ [cytosol] + Hesperetin 3-O-Glucuronide 7-Sulfate [cytosol] | several | - | - | -
Hesperetin 3-O-Glucuronide (Aglycone Of Hesperidin) diffusion extracellular to periplasm | Hesperetin 3-O-Glucuronide (Aglycone Of Hesperidin) [extracellular space] <-> Hesperetin 3-O-Glucuronide (Aglycone Of Hesperidin) [periplasm] | several | - | - | -
Glucuronate transport in via proton symport Hesperetin 3-O-Glucuronide (Aglycone Of Hesperidin), periplasmatic | H+ [periplasm] + Hesperetin 3-O-Glucuronide (Aglycone Of Hesperidin) [periplasm] -> H+ [cytosol] + Hesperetin 3-O-Glucuronide (Aglycone Of Hesperidin) [cytosol] | several | - | - | -
beta-glucuronidase reaction product export Hesperetin 3-O-Glucuronide (Aglycone Of Hesperidin), periplasmatic | Hesperetin 3-O-Glucuronide (Aglycone Of Hesperidin) [cytosol] -> Hesperetin 3-O-Glucuronide (Aglycone Of Hesperidin) [periplasm] | several | - | - | -
beta-glucuronidase reaction product export Hesperetin 3-O-Sulfate, periplasmatic | Hesperetin 3-O-Sulfate [cytosol] -> Hesperetin 3-O-Sulfate [periplasm] | several | - | - | -
Hesperetin 3-O-Sulfate diffusion extracellular to periplasm | Hesperetin 3-O-Sulfate [extracellular space] <-> Hesperetin 3-O-Sulfate [periplasm] | several | - | - | -
Hesperetin 7-O-Glucuronide 3-Sulfate diffusion extracellular to periplasm | Hesperetin 7-O-Glucuronide 3-Sulfate [extracellular space] <-> Hesperetin 7-O-Glucuronide 3-Sulfate [periplasm] | several | - | - | -
Glucuronate transport in via proton symport Hesperetin 7-O-Glucuronide 3-Sulfate, periplasmatic | H+ [periplasm] + Hesperetin 7-O-Glucuronide 3-Sulfate [periplasm] -> H+ [cytosol] + Hesperetin 7-O-Glucuronide 3-Sulfate [cytosol] | several | - | - | -
Hesperetin 7-O-Glucuronide (Aglycone Of Hesperidin) diffusion extracellular to periplasm | Hesperetin 7-O-Glucuronide (Aglycone Of Hesperidin) [extracellular space] <-> Hesperetin 7-O-Glucuronide (Aglycone Of Hesperidin) [periplasm] | several | - | - | -
Glucuronate transport in via proton symport Hesperetin 7-O-Glucuronide (Aglycone Of Hesperidin), periplasmatic | H+ [periplasm] + Hesperetin 7-O-Glucuronide (Aglycone Of Hesperidin) [periplasm] -> H+ [cytosol] + Hesperetin 7-O-Glucuronide (Aglycone Of Hesperidin) [cytosol] | several | - | - | -
beta-glucuronidase reaction product export Hesperetin 7-O-Glucuronide (Aglycone Of Hesperidin), periplasmatic | Hesperetin 7-O-Glucuronide (Aglycone Of Hesperidin) [cytosol] -> Hesperetin 7-O-Glucuronide (Aglycone Of Hesperidin) [periplasm] | several | - | - | -
beta-glucuronidase reaction product export Hesperetin 7-O-Sulfate, periplasmatic | Hesperetin 7-O-Sulfate [cytosol] -> Hesperetin 7-O-Sulfate [periplasm] | several | - | - | -
Hesperetin 7-O-Sulfate diffusion extracellular to periplasm | Hesperetin 7-O-Sulfate [extracellular space] <-> Hesperetin 7-O-Sulfate [periplasm] | several | - | - | -
beta-glucuronidase reaction product export Hesperetin, periplasmatic | Hesperetin [cytosol] -> Hesperetin [periplasm] | several | - | - | -
Hesperetin diffusion extracellular to periplasm | Hesperetin [extracellular space] <-> Hesperetin [periplasm] | several | - | - | -
Hypoxanthine diffusion extracellular to periplasm | Hypoxanthine [extracellular space] <-> Hypoxanthine [periplasm] | several | - | - | -
Hypoxanthine transport irreversible, periplasmatic | Hypoxanthine [periplasm] -> Hypoxanthine [cytosol] | several | - | - | -
proton diffusion extracellular to periplasm | H+ [extracellular space] <-> H+ [periplasm] | several | - | - | -
ibuprofen acyl glucuronide diffusion extracellular to periplasm | ibuprofen acyl glucuronide [extracellular space] <-> ibuprofen acyl glucuronide [periplasm] | several | - | - | -
Glucuronate transport in via proton symport ibuprofen acyl glucuronide, periplasmatic | H+ [periplasm] + ibuprofen acyl glucuronide [periplasm] -> H+ [cytosol] + ibuprofen acyl glucuronide [cytosol] | several | - | - | -
beta-glucuronidase reaction product export ibuprofen-S, periplasmatic | ibuprofen-S [cytosol] -> ibuprofen-S [periplasm] | several | - | - | -
ibuprofen-S diffusion extracellular to periplasm | ibuprofen-S [extracellular space] <-> ibuprofen-S [periplasm] | several | - | - | -
L-Idonate diffusion extracellular to periplasm | L-Idonate [extracellular space] <-> L-Idonate [periplasm] | several | - | - | -
L-idonate transport via proton symport, reversible, periplasmatic | H+ [periplasm] + L-Idonate [periplasm] <-> H+ [cytosol] + L-Idonate [cytosol] | several | 3.6.3 | - | -
L-isoleucine diffusion extracellular to periplasm | L-isoleucine [extracellular space] <-> L-isoleucine [periplasm] | several | - | - | -
L-isoleucine transport via ABC system, periplasmatic | ATP [cytosol] + H2O [cytosol] + L-isoleucine [periplasm] -> ADP [cytosol] + H+ [cytosol] + L-isoleucine [cytosol] + phosphate [cytosol] | several | - | - | -
L-isoleucine reversible transport via proton symport, periplasmatic | H+ [periplasm] + L-isoleucine [periplasm] <-> H+ [cytosol] + L-isoleucine [cytosol] | several | - | - | -
Indomethacin Glucuronide diffusion extracellular to periplasm | Indomethacin Glucuronide [extracellular space] <-> Indomethacin Glucuronide [periplasm] | several | - | - | -
Glucuronate transport in via proton symport Indomethacin Glucuronide, periplasmatic | H+ [periplasm] + Indomethacin Glucuronide [periplasm] -> H+ [cytosol] + Indomethacin Glucuronide [cytosol] | several | - | - | -
beta-glucuronidase reaction product export Indomethacin, periplasmatic | Indomethacin [cytosol] -> Indomethacin [periplasm] | several | - | - | -
Indomethacin diffusion extracellular to periplasm | Indomethacin [extracellular space] <-> Indomethacin [periplasm] | several | - | - | -
indole-3-acetate diffusion extracellular to periplasm | indole-3-acetate [extracellular space] <-> indole-3-acetate [periplasm] | several | - | - | -
Indole-3-acetate transport in via proton symport reversible, periplasmatic | H+ [periplasm] + indole-3-acetate [periplasm] <-> H+ [cytosol] + indole-3-acetate [cytosol] | several | - | - | -
Indole diffusion extracellular to periplasm | Indole [extracellular space] <-> Indole [periplasm] | several | - | - | -
Indole transport via proton symport, reversible, periplasmatic | H+ [periplasm] + Indole [periplasm] <-> H+ [cytosol] + Indole [cytosol] | several | - | - | -
Inosine diffusion extracellular to periplasm | Inosine [extracellular space] <-> Inosine [periplasm] | several | - | - | -
Inosine Transport in via Proton Symport, Reversible, periplasmatic | H+ [periplasm] + Inosine [periplasm] <-> H+ [cytosol] + Inosine [cytosol] | several | - | - | -
Indanyl Glucuronide M1 diffusion extracellular to periplasm | Indanyl Glucuronide M1 [extracellular space] <-> Indanyl Glucuronide M1 [periplasm] | several | - | - | -
Glucuronate transport in via proton symport Indanyl Glucuronide M1, periplasmatic | H+ [periplasm] + Indanyl Glucuronide M1 [periplasm] -> H+ [cytosol] + Indanyl Glucuronide M1 [cytosol] | several | - | - | -
beta-glucuronidase reaction product export Indinavir, periplasmatic | Indinavir [cytosol] -> Indinavir [periplasm] | several | - | - | -
Indinavir diffusion extracellular to periplasm | Indinavir [extracellular space] <-> Indinavir [periplasm] | several | - | - | -
Isethionic acid diffusion extracellular to periplasm | Isethionic acid [extracellular space] <-> Isethionic acid [periplasm] | several | - | - | -
isethionate transport via ABC system, periplasmatic | ATP [cytosol] + H2O [cytosol] + Isethionic acid [periplasm] -> ADP [cytosol] + H+ [cytosol] + Isethionic acid [cytosol] + phosphate [cytosol] | several | - | - | -
Isoniazid diffusion extracellular to periplasm | Isoniazid [extracellular space] <-> Isoniazid [periplasm] | several | - | - | -
Isoniazid permease, periplasmatic | Isoniazid [periplasm] <-> Isoniazid [cytosol] | several | - | - | -
Isosorbide 5-Mononitrate 2-Beta-D-Glucuronide diffusion extracellular to periplasm | Isosorbide 5-Mononitrate 2-Beta-D-Glucuronide [extracellular space] <-> Isosorbide 5-Mononitrate 2-Beta-D-Glucuronide [periplasm] | several | - | - | -
Glucuronate transport in via proton symport Isosorbide 5-Mononitrate 2-Beta-D-Glucuronide, periplasmatic | H+ [periplasm] + Isosorbide 5-Mononitrate 2-Beta-D-Glucuronide [periplasm] -> H+ [cytosol] + Isosorbide 5-Mononitrate 2-Beta-D-Glucuronide [cytosol] | several | - | - | -
beta-glucuronidase reaction product export Isosorbide 5-Mononitrate, periplasmatic | Isosorbide 5-Mononitrate [cytosol] -> Isosorbide 5-Mononitrate [periplasm] | several | - | - | -
Isosorbide 5-Mononitrate  diffusion extracellular to periplasm | Isosorbide 5-Mononitrate [extracellular space] <-> Isosorbide 5-Mononitrate [periplasm] | several | - | - | -
Ketoprofen Glucuronide diffusion extracellular to periplasm | Ketoprofen Glucuronide [extracellular space] <-> Ketoprofen Glucuronide [periplasm] | several | - | - | -
Glucuronate transport in via proton symport Ketoprofen Glucuronide, periplasmatic | H+ [periplasm] + Ketoprofen Glucuronide [periplasm] -> H+ [cytosol] + Ketoprofen Glucuronide [cytosol] | several | - | - | -
beta-glucuronidase reaction product export Ketoprofen (2-(3-Benzoylphenyl)Propionic Acid), periplasmatic | Ketoprofen (2-(3-Benzoylphenyl)Propionic Acid) [cytosol] -> Ketoprofen (2-(3-Benzoylphenyl)Propionic Acid) [periplasm] | several | - | - | -
Ketoprofen (2-(3-Benzoylphenyl)Propionic Acid) diffusion extracellular to periplasm | Ketoprofen (2-(3-Benzoylphenyl)Propionic Acid) [extracellular space] <-> Ketoprofen (2-(3-Benzoylphenyl)Propionic Acid) [periplasm] | several | - | - | -
potassium diffusion extracellular to periplasm | potassium [extracellular space] <-> potassium [periplasm] | several | - | - | -
potassium transport via uniport reversible (facilitated diffusion), periplasmatic | potassium [periplasm] <-> potassium [cytosol] | several | - | - | -
potassium proton antiporter irreversible, periplasmatic | H+ [periplasm] + potassium [cytosol] -> H+ [cytosol] + potassium [periplasm] | several | - | - | -
Lactulose diffusion extracellular to periplasm | Lactulose [extracellular space] <-> Lactulose [periplasm] | several | - | - | -
Lactulose transport via proton symport, periplasmatic | H+ [periplasm] + Lactulose [periplasm] <-> H+ [cytosol] + Lactulose [cytosol] | several | - | - | -
D-lactate diffusion extracellular to periplasm | D-lactate [extracellular space] <-> D-lactate [periplasm] | several | - | - | -
D-Lactate Transport via Proton Symport, periplasmatic | H+ [periplasm] + D-lactate [periplasm] <-> H+ [cytosol] + D-lactate [cytosol] | several | - | - | -
L-lactate diffusion extracellular to periplasm | L-lactate [extracellular space] <-> L-lactate [periplasm] | several | - | - | -
L-Lactate Reversible Transport via Proton Symport, periplasmatic | H+ [periplasm] + L-lactate [periplasm] <-> H+ [cytosol] + L-lactate [cytosol] | several | - | - | -
Lactose diffusion extracellular to periplasm | Lactose [extracellular space] <-> Lactose [periplasm] | several | - | - | -
lactose transport via ABC system (import), periplasmatic | ATP [cytosol] + H2O [cytosol] + Lactose [periplasm] -> ADP [cytosol] + H+ [cytosol] + Lactose [cytosol] + phosphate [cytosol] | several | - | - | -
Lactose transport via proton symport, periplasmatic | H+ [periplasm] + Lactose [periplasm] <-> H+ [cytosol] + Lactose [cytosol] | several | - | - | -
L-cysteate(1-) diffusion extracellular to periplasm | L-cysteate(1-) [extracellular space] <-> L-cysteate(1-) [periplasm] | several | - | - | -
L-cysteate transport via ABC system, periplasmatic | L-cysteate(1-) [periplasm] + ATP [cytosol] + H2O [cytosol] -> L-cysteate(1-) [cytosol] + ADP [cytosol] + H+ [cytosol] + phosphate [cytosol] | several | - | - | -
L-leucine diffusion extracellular to periplasm | L-leucine [extracellular space] <-> L-leucine [periplasm] | several | - | - | -
L-leucine transport via ABC system, periplasmatic | ATP [cytosol] + H2O [cytosol] + L-leucine [periplasm] -> ADP [cytosol] + H+ [cytosol] + L-leucine [cytosol] + phosphate [cytosol] | several | - | - | -
L-leucine reversible transport via proton symport, periplasmatic | H+ [periplasm] + L-leucine [periplasm] <-> H+ [cytosol] + L-leucine [cytosol] | several | - | - | -
beta-glucuronidase reaction product export Losartan-E3174/ losartan-M6, periplasmatic | Losartan-E3174/ losartan-M6 [cytosol] -> Losartan-E3174/ losartan-M6 [periplasm] | several | - | - | -
Losartan-E3174/ losartan-M6 diffusion extracellular to periplasm | Losartan-E3174/ losartan-M6 [extracellular space] <-> Losartan-E3174/ losartan-M6 [periplasm] | several | - | - | -
Losartan-N1-glucuronide diffusion extracellular to periplasm | Losartan-N1-glucuronide [extracellular space] <-> Losartan-N1-glucuronide [periplasm] | several | - | - | -
Glucuronate transport in via proton symport Losartan-N1-glucuronide, periplasmatic | H+ [periplasm] + Losartan-N1-glucuronide [periplasm] -> H+ [cytosol] + Losartan-N1-glucuronide [cytosol] | several | - | - | -
Losartan-M4 (glucuronide derivative) diffusion extracellular to periplasm | Losartan-M4 (glucuronide derivative) [extracellular space] <-> Losartan-M4 (glucuronide derivative) [periplasm] | several | - | - | -
Glucuronate transport in via proton symport Losartan-M4 (glucuronide derivative), periplasmatic | H+ [periplasm] + Losartan-M4 (glucuronide derivative) [periplasm] -> H+ [cytosol] + Losartan-M4 (glucuronide derivative) [cytosol] | several | - | - | -
Losartan-N2-glucuronide / Losartan-M7 diffusion extracellular to periplasm | Losartan-N2-glucuronide / Losartan-M7 [extracellular space] <-> Losartan-N2-glucuronide / Losartan-M7 [periplasm] | several | - | - | -
Glucuronate transport in via proton symport Losartan-N2-glucuronide / Losartan-M7, periplasmatic | H+ [periplasm] + Losartan-N2-glucuronide / Losartan-M7 [periplasm] -> H+ [cytosol] + Losartan-N2-glucuronide / Losartan-M7 [cytosol] | several | - | - | -
beta-glucuronidase reaction product export Losartan, periplasmatic | Losartan [cytosol] -> Losartan [periplasm] | several | - | - | -
Losartan diffusion extracellular to periplasm | Losartan [extracellular space] <-> Losartan [periplasm] | several | - | - | -
Glycodeoxycholic Acid diffusion extracellular to periplasm | Glycodeoxycholic Acid [extracellular space] <-> Glycodeoxycholic Acid [periplasm] | several | - | - | -
Maltohexaose diffusion extracellular to periplasm | Maltohexaose [extracellular space] <-> Maltohexaose [periplasm] | several | - | - | -
maltohexaose transport via ABC system, periplasmatic | ATP [cytosol] + H2O [cytosol] + Maltohexaose [periplasm] -> ADP [cytosol] + H+ [cytosol] + Maltohexaose [cytosol] + phosphate [cytosol] | several | - | - | -
maltotriose diffusion extracellular to periplasm | maltotriose [extracellular space] <-> maltotriose [periplasm] | several | - | - | -
Maltotriose transport via ABC system, periplasmatic | ATP [cytosol] + H2O [cytosol] + maltotriose [periplasm] -> ADP [cytosol] + H+ [cytosol] + maltotriose [cytosol] + phosphate [cytosol] | several | 3.6.3 | - | -
Maltose diffusion extracellular to periplasm | Maltose [extracellular space] <-> Maltose [periplasm] | several | - | - | -
maltose transport via ABC system, periplasmatic | ATP [cytosol] + H2O [cytosol] + Maltose [periplasm] -> ADP [cytosol] + H+ [cytosol] + Maltose [cytosol] + phosphate [cytosol] | several | 3.6.3.19 | - | -
maltose transport via PEP:Pyr PTS, periplasmatic | Maltose [periplasm] + Phosphoenolpyruvate [cytosol] -> Maltose 6-phosphate [cytosol] + Pyruvate [cytosol] | several | - | - | -
(S)-malate(2-) diffusion extracellular to periplasm | L-malate [extracellular space] <-> L-malate [periplasm] | several | - | - | -
Malate transport via proton symport (2 H), periplasmatic | 2 H+ [periplasm] + L-malate [periplasm] -> 2 H+ [cytosol] + L-malate [cytosol] | several | - | - | -
L-malate reversible transport via proton symport, periplasmatic | H+ [periplasm] + L-malate [periplasm] <-> H+ [cytosol] + L-malate [cytosol] | several | - | - | -
D-Mannose 6-phosphate diffusion extracellular to periplasm | D-Mannose 6-phosphate [extracellular space] <-> D-Mannose 6-phosphate [periplasm] | several | - | - | -
Mannose-6-phosphate transport via phosphate antiport, periplasmatic | D-Mannose 6-phosphate [periplasm] + 2 phosphate [cytosol] -> D-Mannose 6-phosphate [cytosol] + 2 phosphate [periplasm] | several | - | - | -
mannotriose (beta-1,4) diffusion extracellular to periplasm | mannotriose (beta-1,4) [extracellular space] <-> mannotriose (beta-1,4) [periplasm] | several | - | - | -
mannotriose transport via ABC transporter, periplasmatic | ATP [cytosol] + H2O [cytosol] + mannotriose (beta-1,4) [periplasm] -> ADP [cytosol] + H+ [cytosol] + mannotriose (beta-1,4) [cytosol] + phosphate [cytosol] | several | - | - | -
D-Mannose diffusion extracellular to periplasm | D-Mannose [extracellular space] <-> D-Mannose [periplasm] | several | - | - | -
mannose transport via ABC transporter, periplasmatic | ATP [cytosol] + H2O [cytosol] + D-Mannose [periplasm] -> ADP [cytosol] + H+ [cytosol] + D-Mannose [cytosol] + phosphate [cytosol] | several | - | - | -
D-mannose transport via PEP:Pyr PTS, periplasmatic | D-Mannose [periplasm] + Phosphoenolpyruvate [cytosol] -> D-Mannose 6-phosphate [cytosol] + Pyruvate [cytosol] | several | - | - | -
Midazolam-Glucuronide diffusion extracellular to periplasm | Midazolam-Glucuronide [extracellular space] <-> Midazolam-Glucuronide [periplasm] | several | - | - | -
Glucuronate transport in via proton symport Midazolam-glucuronide, periplasmatic | H+ [periplasm] + Midazolam-Glucuronide [periplasm] -> H+ [cytosol] + Midazolam-Glucuronide [cytosol] | several | - | - | -
Midazolam Glucuronide diffusion extracellular to periplasm | Midazolam Glucuronide [extracellular space] <-> Midazolam Glucuronide [periplasm] | several | - | - | -
Glucuronate transport in via proton symport Midazolam Glucuronide, periplasmatic | H+ [periplasm] + Midazolam Glucuronide [periplasm] -> H+ [cytosol] + Midazolam Glucuronide [cytosol] | several | - | - | -
beta-glucuronidase reaction product export Midazolam, periplasmatic | Midazolam [cytosol] -> Midazolam [periplasm] | several | - | - | -
Midazolam diffusion extracellular to periplasm | Midazolam [extracellular space] <-> Midazolam [periplasm] | several | - | - | -
Melibiose diffusion extracellular to periplasm | Melibiose [extracellular space] <-> Melibiose [periplasm] | several | - | - | -
Melibiose transport in via symport, reversible, periplasmatic | H+ [periplasm] + Melibiose [periplasm] <-> H+ [cytosol] + Melibiose [cytosol] | several | - | - | -
methanol diffusion extracellular to periplasm | methanol [extracellular space] <-> methanol [periplasm] | several | - | - | -
Methanol Diffusion, periplasmatic | methanol [periplasm] <-> methanol [cytosol] | several | - | - | -
L-methionyl-L-alanine diffusion extracellular to periplasm | L-methionyl-L-alanine [extracellular space] <-> L-methionyl-L-alanine [periplasm] | several | - | - | -
L-methionyl-L-alanine transport via ABC system, periplasmatic | ATP [cytosol] + H2O [cytosol] + L-methionyl-L-alanine [periplasm] -> ADP [cytosol] + H+ [cytosol] + L-methionyl-L-alanine [cytosol] + phosphate [cytosol] | several | - | - | -
L-methionine-R-sulfoxide diffusion extracellular to periplasm | L-methionine-R-sulfoxide [extracellular space] <-> L-methionine-R-sulfoxide [periplasm] | several | - | - | -
L-methionine R-oxide transport via ABC system, periplasmatic | ATP [cytosol] + H2O [cytosol] + L-methionine-R-sulfoxide [periplasm] -> ADP [cytosol] + H+ [cytosol] + L-methionine-R-sulfoxide [cytosol] + phosphate [cytosol] | several | - | - | -
L-Methionine Sulfoxide diffusion extracellular to periplasm | L-Methionine Sulfoxide [extracellular space] <-> L-Methionine Sulfoxide [periplasm] | several | - | - | -
L-methionine S-oxide transport via ABC system, periplasmatic | ATP [cytosol] + H2O [cytosol] + L-Methionine Sulfoxide [periplasm] -> ADP [cytosol] + H+ [cytosol] + L-Methionine Sulfoxide [cytosol] + phosphate [cytosol] | several | - | - | -
D-Methionine diffusion extracellular to periplasm | D-Methionine [extracellular space] <-> D-Methionine [periplasm] | several | - | - | -
D-methionine transport via ABC system, periplasmatic | ATP [cytosol] + H2O [cytosol] + D-Methionine [periplasm] -> ADP [cytosol] + H+ [cytosol] + D-Methionine [cytosol] + phosphate [cytosol] | several | - | - | -
L-methionine diffusion extracellular to periplasm | L-methionine [extracellular space] <-> L-methionine [periplasm] | several | - | - | -
L-methionine transport via ABC system, periplasmatic | ATP [cytosol] + H2O [cytosol] + L-methionine [periplasm] -> ADP [cytosol] + H+ [cytosol] + L-methionine [cytosol] + phosphate [cytosol] | several | - | - | -
magnesium diffusion extracellular to periplasm | magnesium [extracellular space] <-> magnesium [periplasm] | several | - | - | -
magnesium transport via ABC system, periplasmatic | ATP [cytosol] + H2O [cytosol] + magnesium [periplasm] -> ADP [cytosol] + H+ [cytosol] + magnesium [cytosol] + phosphate [cytosol] | several | - | - | -
magnesium transport in/out via permease (no H+), periplasmatic | magnesium [cytosol] <-> magnesium [periplasm] | several | - | - | -
Misonidazole Glucuronide diffusion extracellular to periplasm | Misonidazole Glucuronide [extracellular space] <-> Misonidazole Glucuronide [periplasm] | several | - | - | -
Glucuronate transport in via proton symport Misonidazole Glucuronide, periplasmatic | H+ [periplasm] + Misonidazole Glucuronide [periplasm] -> H+ [cytosol] + Misonidazole Glucuronide [cytosol] | several | - | - | -
beta-glucuronidase reaction product export Misonidazole, periplasmatic | Misonidazole [cytosol] -> Misonidazole [periplasm] | several | - | - | -
Misonidazole diffusion extracellular to periplasm | Misonidazole [extracellular space] <-> Misonidazole [periplasm] | several | - | - | -
Menaquinone Secretion/ Uptake (Menaquinone 8), periplasmatic | Menaquinone 8 [cytosol] <-> Menaquinone 8 [periplasm] | several | - | - | -
Menaquinone 8 diffusion extracellular to periplasm | Menaquinone 8 [extracellular space] <-> Menaquinone 8 [periplasm] | several | - | - | -
Mn2+ diffusion extracellular to periplasm | Mn2+ [extracellular space] <-> Mn2+ [periplasm] | several | - | - | -
manganese transport in via proton symport, periplasmatic | H+ [periplasm] + Mn2+ [periplasm] -> H+ [cytosol] + Mn2+ [cytosol] | several | - | - | -
D-Mannitol diffusion extracellular to periplasm | D-Mannitol [extracellular space] <-> D-Mannitol [periplasm] | several | - | - | -